AGORA2 Bordetella hinzii OH87 BAL007II: Exchange/demand reaction
Organism: Bordetella hinzii OH87 BAL007II
144 reactions and 104 genes.

- ATP + H2O → ADP + H+ + phosphate in the cytosol. Demand for ATP, Cytosolic, no gene assigned.
- → DNA replication in the cytosol. DNA replication, encoded by unknown gene and g.240068.CDS.1219 and g.240068.CDS.3614 and g.240068.CDS.645 and g.240068.CDS.3095 and unknown gene and g.240068.CDS.2966 and g.240068.CDS.1209 and unknown genes and g.240068.CDS.4018 and g.240068.CDS.2199 and g.240068.CDS.3622 and g.240068.CDS.3446 and g.240068.CDS.4075 and g.240068.CDS.3052 and (g.240068.CDS.1769 or g.240068.CDS.3769) and (g.240068.CDS.3280 or g.240068.CDS.1607) and g.240068.CDS.2181 and g.240068.CDS.3012 and g.240068.CDS.3234 and unknown gene and g.240068.CDS.1404.
- → Protein biosynthesis in the cytosol. Protein biosynthesis, encoded by g.240068.CDS.2161 and g.240068.CDS.2156 and g.240068.CDS.2466 and g.240068.CDS.2651 and g.240068.CDS.2395 and g.240068.CDS.3965 and g.240068.CDS.2038 and g.240068.CDS.3813 and unknown gene and g.240068.CDS.417 and g.240068.CDS.3571 and g.240068.CDS.2724 and unknown gene and g.240068.CDS.2940 and g.240068.CDS.4354 and g.240068.CDS.4136 and g.240068.CDS.3665 and g.240068.CDS.3956 and g.240068.CDS.4233 and g.240068.CDS.4486 and g.240068.CDS.3445 and g.240068.CDS.2620 and g.240068.CDS.3337 and g.240068.CDS.3952 and g.240068.CDS.4503 and g.240068.CDS.4565 and g.240068.CDS.338 and g.240068.CDS.3885 and g.240068.CDS.2816 and g.240068.CDS.2252 and g.240068.CDS.4006 and g.240068.CDS.2315 and g.240068.CDS.2098 and g.240068.CDS.3292 and g.240068.CDS.3848 and g.240068.CDS.2426 and g.240068.CDS.2710 and g.240068.CDS.2113 and g.240068.CDS.4292 and g.240068.CDS.3850 and g.240068.CDS.2137 and g.240068.CDS.73 and g.240068.CDS.4253 and g.240068.CDS.2967 and g.240068.CDS.2546 and g.240068.CDS.3110 and g.240068.CDS.1610 and g.240068.CDS.2806 and g.240068.CDS.948 and g.240068.CDS.2445 and g.240068.CDS.2162 and g.240068.CDS.3050 and g.240068.CDS.4568 and g.240068.CDS.2078 and g.240068.CDS.3422 and unknown gene and g.240068.CDS.2407 and g.240068.CDS.1376 and g.240068.CDS.4455 and g.240068.CDS.3671 and unknown gene and g.240068.CDS.1527 and g.240068.CDS.4249 and g.240068.CDS.3268 and g.240068.CDS.3730 and g.240068.CDS.2602 and g.240068.CDS.4008 and (g.240068.CDS.3875 or g.240068.CDS.1165) and g.240068.CDS.2285 and g.240068.CDS.2557 and g.240068.CDS.2715 and g.240068.CDS.2314 and g.240068.CDS.847 and g.240068.CDS.3267 and g.240068.CDS.4390 and g.240068.CDS.3944 and g.240068.CDS.1086.
- → RNA transcription in the cytosol. RNA transcription, encoded by g.240068.CDS.4103 and unknown genes and g.240068.CDS.4500 and g.240068.CDS.2455 and g.240068.CDS.3245 and g.240068.CDS.2312 and unknown gene and g.240068.CDS.4560 and g.240068.CDS.3103 and g.240068.CDS.1830 and g.240068.CDS.3713 and g.240068.CDS.2255.
Boundary reactions, cytosol, leaves the system: 4-Hydroxy-benzyl alcohol; 5-deoxyribose; 5-Methylthio-D-ribose; Biotin; L-homocysteine; KDO(2)-lipid IV(A) with laurate.
Boundary reactions, cytosol, both ways: 4,5-dihydroxy-2,3-pentanedione; Produced biomass.
Boundary reactions, extracellular space, both ways: meso-2,6-Diaminoheptanedioate; 2-Hydroxyphenylacetate; L-dopa; 3-methyl-2-oxopentanoate; 4-Aminobenzoate; 5-hydroxy-L-tryptophan; L-cysteate(1-); L-kynurenine; Acetate; Acetoacetate; N-acetyl-D-glucosamine; Adenosylcobalamin; L-alanine; L-alanyl-L-aspartate; L-alanyl-L-glutamine; L-alanyl-L-glutamate; L-alanylglycine; L-alanyl-L-histidine; L-alanyl-L-leucine; L-alanyl-L-threonine; L-arabinose; Arbutin; L-arginine; arsenite; arsenate; L-aspartate; (R)-3-hydroxybutyrate; Biotin; Butyrate; butanesulfonate; calcium(2+); Cob(I)alamin; Cob(II)alamin; Cadmium; L-cysteinylglycine; Choline; Citrate; Chloride; Carbon dioxide; Co2+; Cu2+; 2,3-dihydroxicinnamic acid; 3-(2,3-Dihydroxyphenyl)propanoate; Dopamine; 2-deoxy-D-ribose; ethanesulfonate; Fe3+; D-Fructose; Fumarate; D-Galactonate; galactitol; D-Glucosamine; D-glucose; L-glutamine; L-glutamate; Glycyl-L-asparagine; Glycyl-L-aspartate; glycine betaine; Glycerol 3-phosphate; Gly-Cys; Glycyl-L-glutamine; Glycyl-L-glutamate; Glycylleucine; Glycyl-L-methionine; Glycylphenylalanine; Glycylproline; Glycyl-L-tyrosine; Guanine; proton; Water; Hexadecanoate (n-C16:0); hexanesulfonate; Hg2+; L-histidine; Hypoxanthine; L-isoleucine; Isethionic acid; potassium; L-leucine; L-lysine; L-malate; Maltose; Maltohexaose; maltotriose; D-Mannose; D-Methionine; L-methionine; L-methionyl-L-alanine; L-Methionine Sulfoxide; magnesium; Mn2+; D-Mannitol; 3-(n-Morpholino)Propanesulfonic Acid; methanesulfonate; Sodium; Nicotinate; Ammonium; O2; octadecanoate (n-C18:0); Ornithine; oxalate(2-); Lead; L-phenylalanine; Protoheme; hydrogenphosphate; Propionate; Diphosphate; L-proline; Putrescine; Pyridoxamine; Pyridoxal; Pyridoxine; D-ribose; Salicin; D-glucitol; L-serine; sulfate; Spermidine; Serotonin; Succinate; Sucrose; sulfoacetate; Taurine; Trehalose; Tryptamine; thiosulfate(2-); tetradecanoate (n-C14:0); L-tyrosine; uracil; L-valine; Xanthine; Zinc.

Genes: g.240068.CDS.1219, g.240068.CDS.3614, g.240068.CDS.645, g.240068.CDS.3095, g.240068.CDS.2966, g.240068.CDS.1209, g.240068.CDS.4018, g.240068.CDS.2199, g.240068.CDS.3622, g.240068.CDS.3446, g.240068.CDS.4075, g.240068.CDS.3052, g.240068.CDS.1769, g.240068.CDS.3769, g.240068.CDS.3280, g.240068.CDS.1607, g.240068.CDS.2181, g.240068.CDS.3012, g.240068.CDS.3234, g.240068.CDS.1404, g.240068.CDS.2161, g.240068.CDS.2156, g.240068.CDS.2466, g.240068.CDS.2651, g.240068.CDS.2395, g.240068.CDS.3965, g.240068.CDS.2038, g.240068.CDS.3813, g.240068.CDS.417, g.240068.CDS.3571, g.240068.CDS.2724, g.240068.CDS.2940, g.240068.CDS.4354, g.240068.CDS.4136, g.240068.CDS.3665, g.240068.CDS.3956, g.240068.CDS.4233, g.240068.CDS.4486, g.240068.CDS.3445, g.240068.CDS.2620, g.240068.CDS.3337, g.240068.CDS.3952, g.240068.CDS.4503, g.240068.CDS.4565, g.240068.CDS.338, g.240068.CDS.3885, g.240068.CDS.2816, g.240068.CDS.2252, g.240068.CDS.4006, g.240068.CDS.2315, g.240068.CDS.2098, g.240068.CDS.3292, g.240068.CDS.3848, g.240068.CDS.2426, g.240068.CDS.2710, g.240068.CDS.2113, g.240068.CDS.4292, g.240068.CDS.3850, g.240068.CDS.2137, g.240068.CDS.73, g.240068.CDS.4253, g.240068.CDS.2967, g.240068.CDS.2546, g.240068.CDS.3110, g.240068.CDS.1610, g.240068.CDS.2806, g.240068.CDS.948, g.240068.CDS.2445, g.240068.CDS.2162, g.240068.CDS.3050, g.240068.CDS.4568, g.240068.CDS.2078, g.240068.CDS.3422, g.240068.CDS.2407, g.240068.CDS.1376, g.240068.CDS.4455, g.240068.CDS.3671, g.240068.CDS.1527, g.240068.CDS.4249, g.240068.CDS.3268, g.240068.CDS.3730, g.240068.CDS.2602, g.240068.CDS.4008, g.240068.CDS.3875, g.240068.CDS.1165, g.240068.CDS.2285, g.240068.CDS.2557, g.240068.CDS.2715, g.240068.CDS.2314, g.240068.CDS.847, g.240068.CDS.3267, g.240068.CDS.4390, g.240068.CDS.3944, g.240068.CDS.1086, g.240068.CDS.4103, g.240068.CDS.4500, g.240068.CDS.2455, g.240068.CDS.3245, g.240068.CDS.2312, g.240068.CDS.4560, g.240068.CDS.3103, g.240068.CDS.1830, g.240068.CDS.3713, g.240068.CDS.2255